Valine, leucine and isoleucine degradation in an organism or community that the file does not name
Subsystem of EcuniculiEcunIII-L (maureencarey/paradigm), a genome-scale metabolic model of an organism or community that the file does not name. It holds 11 reactions and 4 genes.
The model file names no subsystems; reactions are grouped by the subsystem or pathway that their identifiers have in BiGG, VMH, KEGG or MetaCyc, so a group may be only a fragment of its pathway.

- 2-Methyl-3-acetoacetyl-CoA + Coenzyme A -> Acetyl-CoA + Propanoyl-CoA in the cytoplasm. 2-Methylacetyl-CoA thiolase (EC 2.3.1.9, 2.3.1.16), encoded by M970_060880-t41_1-p1.
- Acetoacetyl-CoA + Acetyl-CoA + H2O -> Coenzyme A + Hydroxymethylglutaryl CoA in the cytoplasm. Hydroxymethylglutaryl-coa synthase (EC 2.3.3.10), encoded by M970_100420-t41_1-p1.
- 4-Methyl-2-oxopentanoate + Coenzyme A + Nicotinamide adenine dinucleotide -> CO2 + Isovaleryl-CoA + Nicotinamide adenine dinucleotide - reduced in the cytoplasm. 2-oxoisovalerate dehydrogenase (acylating; 4-methyl-2-oxopentaoate) (EC 1.2.1.25), encoded by (M970_041110-t41_1-p1 and M970_091070-t41_1-p1) or M970_041110-t41_1-p1 or M970_091070-t41_1-p1.
- 3-Methyl-2-oxobutanoate + Coenzyme A + Nicotinamide adenine dinucleotide -> CO2 + Isobutyryl-CoA + Nicotinamide adenine dinucleotide - reduced in the cytoplasm. 2-oxoisovalerate dehydrogenase (acylating; 3-methyl-2-oxobutanoate) (EC 1.2.1.25), encoded by (M970_041110-t41_1-p1 and M970_091070-t41_1-p1) or M970_041110-t41_1-p1 or M970_091070-t41_1-p1.
- (S)-3-Methyl-2-oxopentanoate + Coenzyme A + Nicotinamide adenine dinucleotide -> 2-Methylbutanoyl-CoA + CO2 + Nicotinamide adenine dinucleotide - reduced in the cytoplasm. 2-oxoisovalerate dehydrogenase (acylating; 3-methyl-2-oxopentanoate) (EC 1.2.1.25), encoded by (M970_041110-t41_1-p1 and M970_091070-t41_1-p1) or M970_041110-t41_1-p1 or M970_091070-t41_1-p1.
- 2-Methyl-1-hydroxybutyl-ThPP [mitochondrion] + Lipoamide [cytoplasm] -> S-(2-Methylbutanoyl)-dihydrolipoamide [cytoplasm] + Thiamine diphosphate [cytoplasm]. 3-methyl-2-oxobutanoate dehydrogenase, 2-Methyl-1-hydroxybutyl-ThPP transforming, encoded by M970_041110-t41_1-p1.
- 3-Methyl-2-oxobutanoate [cytoplasm] + H+ [cytoplasm] + Thiamine diphosphate [cytoplasm] -> 2-Methyl-1-hydroxypropyl-ThPP [mitochondrion] + CO2 [cytoplasm]. 3-methyl-2-oxobutanoate dehydrogenase (EC 1.2.4.4), encoded by M970_041110-t41_1-p1.
- 2-Methyl-1-hydroxypropyl-ThPP [mitochondrion] + Lipoamide [cytoplasm] -> S-(2-Methylpropanoyl)-dihydrolipoamide [cytoplasm] + Thiamine diphosphate [cytoplasm]. 3-methyl-2-oxobutanoate dehydrogenase, 2-Methyl-1-hydroxypropyl-ThPP transforming (EC 1.2.4.4), encoded by M970_041110-t41_1-p1.
- (S)-3-Methyl-2-oxopentanoate [cytoplasm] + H+ [cytoplasm] + Thiamine diphosphate [cytoplasm] -> 2-Methyl-1-hydroxybutyl-ThPP [mitochondrion] + CO2 [cytoplasm]. 3-methyl-2-oxobutanoate dehydrogenase, 3-Methyl-2-oxopentanoate transforming (EC 1.2.4.4), encoded by M970_041110-t41_1-p1.
- 4-Methyl-2-oxopentanoate [cytoplasm] + H+ [cytoplasm] + Thiamine diphosphate [cytoplasm] -> 3-Methyl-1-hydroxybutyl-ThPP [mitochondrion] + CO2 [cytoplasm]. 3-methyl-2-oxobutanoate dehydrogenase, 4-Methyl-2-oxopentanoate transforming (EC 1.2.4.4), encoded by M970_041110-t41_1-p1.
- 3-Methyl-1-hydroxybutyl-ThPP [mitochondrion] + Lipoamide [cytoplasm] -> S-(3-Methylbutanoyl)-dihydrolipoamide [cytoplasm] + Thiamine diphosphate [cytoplasm]. 3-methyl-2-oxobutanoate dehydrogenase, 3-Methyl-1-hydroxybutyl-ThPP transforming (EC 1.2.4.4), encoded by M970_041110-t41_1-p1.